GCF_964063355.1_Latilactobacillus_curvatus_CIRM-BIA2781_protein_gapfilled_noO2_appliedMedium (Shinzen31/content): genome-scale metabolic model of an organism or community that the file does not name
File GCF_964063355.1_Latilactobacillus_curvatus_CIRM-BIA2781_protein_gapfilled_noO2_appliedMedium.xml in the GitHub repository Shinzen31/content.

The model has 752 reactions, 743 metabolites and 496 genes. Metabolites by compartment: cytosol 667, extracellular space 76.
The model file names no subsystems; reactions are grouped by the subsystem or pathway that their identifiers have in BiGG, VMH, KEGG or MetaCyc, so a group may be only a fragment of its pathway.

Subsystems (reactions, genes):
- Reactions with no subsystem: 199, 160
- Transport: 81, 91
- Exchange and demand reactions: 77, 0
- Purine metabolism: 52, 44
- Pyrimidine metabolism: 49, 28
- Glycolysis / Gluconeogenesis: 16, 25
- Amino sugar and nucleotide sugar metabolism: 13, 12
- Glycerophospholipid metabolism: 11, 5
- Pentose phosphate pathway: 10, 11
- Galactose metabolism: 10, 21
- Alanine, aspartate and glutamate metabolism: 10, 10
- Peptidoglycan biosynthesis: 9, 6
- Pantothenate and CoA biosynthesis: 9, 6
- Starch and sucrose metabolism: 8, 6
- One carbon pool by folate: 8, 6
- Terpenoid backbone biosynthesis: 8, 9
- Nicotinate and nicotinamide metabolism: 7, 5
- Pyruvate metabolism: 7, 8
- Folate biosynthesis: 6, 3
- Arginine and proline metabolism: 6, 3
- Fatty acid biosynthesis: 6, 2
- Fatty acid elongation: 6, 1
- Thiamine metabolism: 6, 5
- Porphyrin and chlorophyll metabolism: 6, 3
- Glycine, serine and threonine metabolism: 5, 8
- Ubiquinone and other terpenoid-quinone biosynthesis: 5, 0
- Propanoate metabolism: 5, 11
- Cysteine and methionine metabolism: 5, 6
- Phenylalanine, tyrosine and tryptophan biosynthesis: 4, 4
- Glycerolipid metabolism: 4, 5
- Fructose and mannose metabolism: 4, 8
- Methane metabolism: 4, 3
- Lysine biosynthesis: 3, 2
- Streptomycin biosynthesis: 3, 3
- D-Glutamine and D-glutamate metabolism: 3, 3
- Glutathione metabolism: 3, 2
- Glyoxylate and dicarboxylate metabolism: 3, 2
- Riboflavin metabolism: 2, 1
- Taurine and hypotaurine metabolism: 2, 5
- Biosynthesis of type II polyketide backbone: 2, 0
- Carbon fixation in photosynthetic organisms: 2, 2
- superpathway of menaquinol-8 biosynthesis II: 2, 0
- glycerol-3-phosphate to cytochrome bo oxidase electron transfer: 2, 1
- Nitrogen metabolism: 2, 0
- Lipoic acid metabolism: 2, 1
- peptidoglycan biosynthesis II (staphylococci): 2, 0
- yersiniabactin biosynthesis: 2, 0
- pyoverdine I biosynthesis: 2, 0
- Pentose and glucuronate interconversions: 2, 2
- Valine, leucine and isoleucine biosynthesis: 2, 1
- Inositol phosphate metabolism: 2, 1
- D-Alanine metabolism: 2, 3
- demethylmenaquinol-8 biosynthesis II: 1, 0
- superoxide radicals degradation: 1, 1
- glycerol degradation I: 1, 3
- Fatty Acid Degradation: 1, 1
- superpathway of fatty acid biosynthesis initiation (E. coli): 1, 0
- pyruvate fermentation to acetate and lactate I: 1, 4
- Carbon fixation pathways in prokaryotes: 1, 1
- ophiobolin F biosynthesis: 1, 2
- ATP biosynthesis: 1, 7
- Xylene degradation: 1, 1
- heterolactic fermentation: 1, 2
- glycerol degradation V: 1, 4
- reductive acetyl coenzyme A pathway I (homoacetogenic bacteria): 1, 0
- Biosynthesis of siderophore group nonribosomal peptides: 1, 1
- arsenic detoxification (yeast): 1, 1
- citrate lyase activation: 1, 1
- Valine, leucine and isoleucine degradation: 1, 1
- rubber biosynthesis: 1, 1
- N10-formyl-tetrahydrofolate biosynthesis: 1, 0
- archaetidylserine and archaetidylethanolamine biosynthesis: 1, 0
- Aminoacyl-tRNA biosynthesis: 1, 1
- Lipopolysaccharide biosynthesis: 1, 1
- 1,3-propanediol biosynthesis (engineered): 1, 2
- Sulfur metabolism: 1, 3
- pentose phosphate pathway (oxidative branch) I: 1, 1
- enterobacterial common antigen biosynthesis: 1, 1
- Butirosin and neomycin biosynthesis: 1, 1
- Vitamin B6 metabolism: 1, 0
- thiamine diphosphate biosynthesis I (E. coli): 1, 1
- Tryptophan metabolism: 1, 0
- L-lysine degradation VII: 1, 0
- phenylmercury acetate degradation: 1, 1
- poly(ribitol phosphate) wall teichoic acid biosynthesis I (B. subtilis): 1, 1
- Synthesis and degradation of ketone bodies: 1, 1
- superpathway of methylglyoxal degradation: 1, 1
- hydrogen production I: 1, 0
- poly(glycerol phosphate) wall teichoic acid biosynthesis: 1, 0
- sedoheptulose bisphosphate bypass: 1, 1
- aerobic respiration I (cytochrome c): 1, 2
- glutamate removal from folates: 1, 0
- nitrogen fixation I (ferredoxin): 1, 0
- superpathway of chorismate metabolism: 1, 0
- pyrimidine deoxyribonucleotides de novo biosynthesis II: 1, 0
- adenosylcobalamin biosynthesis I (anaerobic): 1, 0
- Lysine degradation: 1, 0
- Phenylalanine metabolism: 1, 3
- oleate biosynthesis III (cyanobacteria): 1, 0
- lovastatin biosynthesis: 1, 0
- 9-decynoate biosynthesis: 1, 1
- (aminomethyl)phosphonate degradation: 1, 1
- Benzoate degradation: 1, 1